A KEGG organism pathway
Organism: Cycloclasticus zancles (Prokaryotes > Bacteria > other Gammaproteobacteria > Cycloclasticus)
Genes are placed on KEGG's reference pathway by orthology. The organism may not use every step.

Reaction sequence 1:
1. Nitrate => Nitrite. Nitrite + H2O + 2 Oxidized ferredoxin <=> Nitrate + 2 Reduced ferredoxin (R00791, EC 1.7.7.2). Catalysed by ferredoxin-nitrate reductase: CYCME_1769.
2. Nitrite => Ammonia. Ammonia + 3 NAD+ + 2 H2O <=> Nitrite + 3 NADH + 3 H+ (R00787, EC 1.7.1.15). Catalysed by nitrite reductase (NADH) large subunit: CYCME_1772; nitrite reductase (NADH) small subunit: CYCME_1771.

The pathway described above: Nitrogen cycle - Cycloclasticus zancles
KEGG pathway cza01310
Class: Pathway map
